A KEGG organism pathway
Organism: Klebsiella pneumoniae 30660/NJST258_1 (Prokaryotes > Bacteria > Enterobacteria > Klebsiella)
Genes are placed on KEGG's reference pathway by orthology. The organism may not use every step.

[Reactions]
* 2-Hydroxy-2,4-pentadienoate => 4-Hydroxy-2-oxopentanoate. 2-Hydroxy-2,4-pentadienoate + H2O <=> 4-Hydroxy-2-oxopentanoate (R02601, EC 4.2.1.80). Catalysed by 2-keto-4-pentenoate hydratase: KPNJ1_02343.
* 4-Hydroxy-2-oxopentanoate => Pyruvate + Acetaldehyde. Acetaldehyde + Pyruvate <=> 4-Hydroxy-2-oxopentanoate (R00750, EC 4.1.3.39). Catalysed by 4-hydroxy 2-oxovalerate aldolase: KPNJ1_02345.
* Acetaldehyde => Acetyl-CoA. Acetaldehyde + CoA + NAD+ <=> Acetyl-CoA + NADH + H+ (R00228, EC 1.2.1.10). Catalysed by acetaldehyde dehydrogenase: KPNJ1_02344.
* 2-Hydroxymuconate <=> gamma-Oxalocrotonate (R03966, EC 5.3.2.6). Catalysed by 4-oxalocrotonate tautomerase: KPNJ1_02584.

This pathway is Dioxin degradation - Klebsiella pneumoniae 30660/NJST258_1.
KEGG pathway kpa00621
Class: Metabolism > Xenobiotics biodegradation and metabolism
